One subsystem of EMBL GEMs Barnesiella viscericola DSM 18177 C46 DSM 18177, a genome-scale metabolic model of Barnesiella viscericola DSM 18177 C46 DSM 18177: 15 reactions and 10 genes.
The model file names no subsystems; reactions are grouped by the subsystem or pathway that their identifiers have in BiGG, VMH, KEGG or MetaCyc, so a group may be only a fragment of its pathway.

reaction | equation | compartment | EC | gene rule | PMID
Acetolactate synthase | H+ + 2 Pyruvate -> (S)-2-Acetolactate + CO2 | cytosol | 2.2.1.6 | ilvB and ilvN | -
Ketol-acid reductoisomerase (2,3-dihydroxy-3-methylbutanoate) | (R)-2,3-Dihydroxy-3-methylbutanoate + NADP+ <-> (S)-2-Acetolactate + H+ + NADPH | cytosol | 1.1.1.86 | - | -
Dihydroxy-acid dehydratase (2,3-dihydroxy-3-methylbutanoate) | (R)-2,3-Dihydroxy-3-methylbutanoate -> 3-Methyl-2-oxobutanoate + H2O | cytosol | 4.2.1.9 | ilvD | -
2-isopropylmalate synthase | 3-Methyl-2-oxobutanoate + Acetyl-CoA + H2O -> 3-Carboxy-3-hydroxy-4-methylpentanoate + CoA + H+ | cytosol | 2.3.3.13 | BARVI_RS00530 or BARVI_RS00515 | -
2-isopropylmalate hydratase | 2-Isopropylmaleate + H2O <-> 3-Carboxy-3-hydroxy-4-methylpentanoate | cytosol | 4.2.1.33 | leuC or (leuD and leuC) | -
Valine transaminase | 2-Oxoglutarate + L-Valine <-> 3-Methyl-2-oxobutanoate + L-Glutamate | cytosol | 2.6.1.6 | BARVI_RS08525 | -
Isoleucine transaminase | 2-Oxoglutarate + L-Isoleucine <-> (S)-3-Methyl-2-oxopentanoate + L-Glutamate | cytosol | 2.6.1.42 | BARVI_RS08525 | -
Leucine transaminase | 2-Oxoglutarate + L-Leucine <-> 4-Methyl-2-oxopentanoate + L-Glutamate | cytosol | 2.6.1.67 | BARVI_RS08525 | -
3-isopropylmalate dehydrogenase | 3-Carboxy-2-hydroxy-4-methylpentanoate + NAD+ -> 3-Carboxy-4-methyl-2-oxopentanoate + H+ + NADH | cytosol | 1.1.1.85 | leuB | -
2-Oxo-4-methyl-3-carboxypentanoate decarboxylation | 3-Carboxy-4-methyl-2-oxopentanoate + H+ -> 4-Methyl-2-oxopentanoate + CO2 | cytosol | 1.1.1.85 | leuB (can also be spontaneous) | -
3-isopropylmalate dehydratase | 3-Carboxy-2-hydroxy-4-methylpentanoate <-> 2-Isopropylmaleate + H2O | cytosol | 4.2.1.33 | leuC or (leuD and leuC) | -
L-threonine deaminase | L-Threonine -> 2-Oxobutanoate + Ammonium | cytosol | 4.3.1.19 | BARVI_RS02060 | -
2-aceto-2-hydroxybutanoate synthase | 2-Oxobutanoate + H+ + Pyruvate -> (S)-2-Aceto-2-hydroxybutanoate + CO2 | cytosol | 2.2.1.6 | ilvB and ilvN | -
Ketol-acid reductoisomerase (2-Acetolactate) | (S)-2-Aceto-2-hydroxybutanoate + H+ + NADPH <-> (R)-2,3-Dihydroxy-3-methylpentanoate + NADP+ | cytosol | 1.1.1.86 | - | -
Dihydroxy-acid dehydratase (2,3-dihydroxy-3-methylpentanoate) | (R)-2,3-Dihydroxy-3-methylpentanoate -> (S)-3-Methyl-2-oxopentanoate + H2O | cytosol | 4.2.1.9 | ilvD | -

Genes: ilvB, ilvN, ilvD, BARVI_RS08525, leuB, leuC, leuD, BARVI_RS00530, BARVI_RS00515, BARVI_RS02060

Subsystem: Valine, leucine, and isoleucine metabolism